One subsystem of Model Exported from COBRA Toolbox (hongzhonglu/yeast_GEM_multi_omics_analysis), a genome-scale metabolic model of Saccharomyces cerevisiae S288C: 72 reactions and 3 genes.

1. laurate transport, cytoplasm-ER membrane
   laurate (s_1065) <-> laurate (s_2832)  (cytoplasm)

2. myristate transport, cytoplasm-ER membrane
   myristate (s_1161) <-> myristate (s_2835)  (cytoplasm)

3. palmitate transport, cytoplasm-ER membrane
   palmitate (s_1286) <-> palmitate (s_2836)  (cytoplasm)

4. palmitoleate transport, cytoplasm-ER membrane
   palmitoleate (s_1293) <-> palmitoleate (s_2837)  (cytoplasm)

5. stearate transport, cytoplasm-ER membrane
   stearate (s_1449) <-> stearate (s_2838)  (cytoplasm)

6. oleate transport, cytoplasm-ER membrane
   oleate (s_1260) <-> oleate (s_2839)  (cytoplasm)

7. malonyl-CoA transport, cytoplasm-ER membrane
   malonyl-CoA (s_1101) <-> malonyl-CoA (s_2782)  (cytoplasm)

8. lauroyl-CoA transport, cytoplasm-ER membrane
   lauroyl-CoA (s_1073) <-> lauroyl-CoA (s_2781)  (cytoplasm)

9. myristoyl-CoA transport, cytoplasm-ER membrane
   myristoyl-CoA (s_1176) <-> myristoyl-CoA (s_2787)  (cytoplasm)

10. palmitoyl-CoA transport, cytoplasm-ER membrane
   palmitoyl-CoA (s_1302) <-> palmitoyl-CoA (s_2789)  (cytoplasm)

11. palmitoleoyl-CoA transport, cytoplasm-ER membrane
   palmitoleoyl-CoA(4-) (s_2877) <-> palmitoleoyl-CoA(4-) (s_2819)  (cytoplasm)

12. stearoyl-CoA transport, cytoplasm-ER membrane
   stearoyl-CoA (s_1454) <-> stearoyl-CoA (s_2791)  (cytoplasm)

13. oleoyl-CoA transport, cytoplasm-ER membrane
   oleoyl-CoA (s_1262) <-> oleoyl-CoA (s_2821)  (cytoplasm)

14. icosanoyl-CoA transport, cytoplasm-ER membrane
   icosanoyl-CoA (s_2878) <-> icosanoyl-CoA (s_2793)  (cytoplasm)

15. docosanoyl-CoA transport, cytoplasm-ER membrane
   docosanoyl-CoA (s_2880) <-> docosanoyl-CoA (s_2795)  (cytoplasm)

16. tetracosanoyl-CoA transport, cytoplasm-ER membrane
   tetracosanoyl-CoA (s_1479) <-> tetracosanoyl-CoA (s_2797)  (cytoplasm)

17. hexacosanoyl-CoA transport, cytoplasm-ER membrane
   hexacosanoyl-CoA (s_0816) <-> hexacosanoyl-CoA (s_2816)  (cytoplasm)

18. H+ transport, cytoplasm-ER membrane
   H+ (s_0794) <-> H+ (s_2783)  (cytoplasm)

19. H2O transport, cytoplasm-ER membrane
   H2O (s_0803) <-> H2O (s_2808)  (cytoplasm)
   Genes: AQY2 [YLL052C] or AQY1 [YPR192W]

20. CO2 transport, cytoplasm-ER membrane
   CO2 (s_0456) <-> CO2 (s_2784)  (cytoplasm)

21. coenzyme A transport, cytoplasm-ER membrane
   CoA (s_0529) <-> CoA (s_2785)  (cytoplasm)

22. NADPH transport, cytoplasm-ER membrane
   NADPH (s_1212) <-> NADPH (s_2799)  (cytoplasm)

23. NADP(+) transport, cytoplasm-ER membrane
   NADP(+) (s_1207) <-> NADP(+) (s_2800)  (cytoplasm)

24. O2 transport, cytoplasm-ER membrane
   oxygen (s_1275) <-> oxygen (s_2817)  (cytoplasm)

25. NADH transport, cytoplasm-ER membrane
   NADH (s_1203) <-> NADH (s_2818)  (cytoplasm)

26. NAD transport, cytoplasm-ER membrane
   NAD (s_1198) <-> NAD (s_2820)  (cytoplasm)

27. glycerol 3-phosphate transport, cytoplasm-ER membrane
   glycerol 3-phosphate (s_0767) <-> glycerol 3-phosphate (s_2934)  (cytoplasm)

28. dihydroxyacetone phosphate transport, cytoplasm-ER membrane
   dihydroxyacetone phosphate (s_0629) <-> dihydroxyacetone phosphate (s_2939)  (cytoplasm)

29. diphosphate transport, cytoplasm-ER membrane
   diphosphate (s_0633) <-> diphosphate (s_2834)  (cytoplasm)

30. phosphate transport, cytoplasm-ER membrane
   phosphate (s_1322) <-> phosphate (s_2966)  (cytoplasm)

31. CTP transport, cytoplasm-ER membrane
   CTP (s_0539) <-> CTP (s_3083)  (cytoplasm)

32. CDP transport, cytoplasm-ER membrane
   CDP (s_0467) <-> CDP (s_3215)  (cytoplasm)

33. CMP transport, cytoplasm-ER membrane
   CMP (s_0526) <-> CMP (s_3108)  (cytoplasm)

34. CDP-ethanolamine transport, cytoplasm-ER membrane
   CDP-ethanolamine (s_0474) <-> CDP-ethanolamine (s_3216)  (cytoplasm)

35. CDP-choline transport, cytoplasm-ER membrane
   CDP-choline (s_0469) <-> CDP-choline (s_3217)  (cytoplasm)

36. ATP transport, cytoplasm-ER membrane
   ATP (s_0434) <-> ATP (s_2831)  (cytoplasm)

37. AMP transport, cytoplasm-ER membrane
   AMP (s_0423) <-> AMP (s_2833)  (cytoplasm)

38. L-serine transport, cytoplasm-ER membrane
   L-serine (s_1039) <-> L-serine (s_3107)  (cytoplasm)
   Genes: GAP1 [YKR039W]

39. myo-inositol transport, cytoplasm-ER membrane
   myo-inositol (s_1153) <-> myo-inositol (s_3117)  (cytoplasm)

40. S-adenosyl-L-methionine transport, cytoplasm-ER membrane
   S-adenosyl-L-methionine (s_1416) <-> S-adenosyl-L-methionine (s_3182)  (cytoplasm)

41. S-adenosyl-L-homocysteine transport, cytoplasm-ER membrane
   S-adenosyl-L-homocysteine (s_1413) <-> S-adenosyl-L-homocysteine (s_3183)  (cytoplasm)

42. episterol transport, cytoplasm-ER membrane
   episterol (s_0657) <-> episterol (s_3432)  (cytoplasm)

43. fecosterol transport, cytoplasm-ER membrane
   fecosterol (s_0700) <-> fecosterol (s_3435)  (cytoplasm)

44. lanosterol transport, cytoplasm-ER membrane
   lanosterol (s_1059) <-> lanosterol (s_3438)  (cytoplasm)

45. ergosterol transport, cytoplasm-ER membrane
   ergosterol (s_0666) <-> ergosterol (s_3441)  (cytoplasm)

46. zymosterol transport, cytoplasm-ER membrane
   zymosterol (s_1569) <-> zymosterol (s_3444)  (cytoplasm)

47. diglyceride (1-16:0, 2-16:1) transport, cytoplasm-ER membrane
   diglyceride (1-16:0, 2-16:1) (s_3497) <-> diglyceride (1-16:0, 2-16:1) (s_2967)  (cytoplasm)

48. diglyceride (1-16:1, 2-16:1) transport, cytoplasm-ER membrane
   diglyceride (1-16:1, 2-16:1) (s_3500) <-> diglyceride (1-16:1, 2-16:1) (s_2969)  (cytoplasm)

49. diglyceride (1-18:0, 2-16:1) transport, cytoplasm-ER membrane
   diglyceride (1-18:0, 2-16:1) (s_3502) <-> diglyceride (1-18:0, 2-16:1) (s_2971)  (cytoplasm)

50. diglyceride (1-18:1, 2-16:1) transport, cytoplasm-ER membrane
   diglyceride (1-18:1, 2-16:1) (s_3504) <-> diglyceride (1-18:1, 2-16:1) (s_2973)  (cytoplasm)

51. diglyceride (1-16:0, 2-18:1) transport, cytoplasm-ER membrane
   diglyceride (1-16:0, 2-18:1) (s_3506) <-> diglyceride (1-16:0, 2-18:1) (s_2968)  (cytoplasm)

52. diglyceride (1-16:1, 2-18:1) transport, cytoplasm-ER membrane
   diglyceride (1-16:1, 2-18:1) (s_3508) <-> diglyceride (1-16:1, 2-18:1) (s_2970)  (cytoplasm)

53. diglyceride (1-18:0, 2-18:1) transport, cytoplasm-ER membrane
   diglyceride (1-18:0, 2-18:1) (s_3510) <-> diglyceride (1-18:0, 2-18:1) (s_2972)  (cytoplasm)

54. diglyceride (1-18:1, 2-18:1) transport, cytoplasm-ER membrane
   diglyceride (1-18:1, 2-18:1) (s_3512) <-> diglyceride (1-18:1, 2-18:1) (s_2974)  (cytoplasm)

55. 1-phosphatidyl-1D-myo-inositol (1-16:0, 2-16:1) transport, cytoplasm-ER membrane
   1-phosphatidyl-1D-myo-inositol (1-16:0, 2-16:1) (s_3545) <-> 1-phosphatidyl-1D-myo-inositol (1-16:0, 2-16:1) (s_3118)  (cytoplasm)

56. 1-phosphatidyl-1D-myo-inositol (1-16:1, 2-16:1) transport, cytoplasm-ER membrane
   1-phosphatidyl-1D-myo-inositol (1-16:1, 2-16:1) (s_3547) <-> 1-phosphatidyl-1D-myo-inositol (1-16:1, 2-16:1) (s_3119)  (cytoplasm)

57. 1-phosphatidyl-1D-myo-inositol (1-18:0, 2-16:1) transport, cytoplasm-ER membrane
   1-phosphatidyl-1D-myo-inositol (1-18:0, 2-16:1) (s_3549) <-> 1-phosphatidyl-1D-myo-inositol (1-18:0, 2-16:1) (s_3120)  (cytoplasm)

58. 1-phosphatidyl-1D-myo-inositol (1-18:1, 2-16:1) transport, cytoplasm-ER membrane
   1-phosphatidyl-1D-myo-inositol (1-18:1, 2-16:1) (s_3551) <-> 1-phosphatidyl-1D-myo-inositol (1-18:1, 2-16:1) (s_3121)  (cytoplasm)

59. 1-phosphatidyl-1D-myo-inositol (1-16:0, 2-18:1) transport, cytoplasm-ER membrane
   1-phosphatidyl-1D-myo-inositol (1-16:0, 2-18:1) (s_3553) <-> 1-phosphatidyl-1D-myo-inositol (1-16:0, 2-18:1) (s_3122)  (cytoplasm)

60. 1-phosphatidyl-1D-myo-inositol (1-16:1, 2-18:1) transport, cytoplasm-ER membrane
   1-phosphatidyl-1D-myo-inositol (1-16:1, 2-18:1) (s_3555) <-> 1-phosphatidyl-1D-myo-inositol (1-16:1, 2-18:1) (s_3123)  (cytoplasm)

61. 1-phosphatidyl-1D-myo-inositol (1-18:0, 2-18:1) transport, cytoplasm-ER membrane
   1-phosphatidyl-1D-myo-inositol (1-18:0, 2-18:1) (s_3557) <-> 1-phosphatidyl-1D-myo-inositol (1-18:0, 2-18:1) (s_3124)  (cytoplasm)

62. 1-phosphatidyl-1D-myo-inositol (1-18:1, 2-18:1) transport, cytoplasm-ER membrane
   1-phosphatidyl-1D-myo-inositol (1-18:1, 2-18:1) (s_3559) <-> 1-phosphatidyl-1D-myo-inositol (1-18:1, 2-18:1) (s_3125)  (cytoplasm)

63. sn-glycero-3-phosphocholine transport, ER membrane-cytoplasm
   sn-glycero-3-phosphocholine (s_3447) <-> sn-glycero-3-phosphocholine (s_1433)  (cytoplasm)

64. ergosterol ester transport, ER membrane-cytoplasm
   ergosterol ester backbone (s_3709) <-> ergosterol ester backbone (s_0672)  (cytoplasm)
   Note: pseudo-reaction part of the SLIMEr formalism (PR #112); units in mg/gDWh

65. phosphatidyl-L-serine transport, ER membrane-cytoplasm
   phosphatidyl-L-serine backbone (s_3710) <-> phosphatidyl-L-serine backbone (s_1337)  (cytoplasm)
   Note: pseudo-reaction part of the SLIMEr formalism (PR #112); units in mg/gDWh

66. phosphatidylcholine transport, ER membrane-cytoplasm
   phosphatidylcholine backbone (s_3711) <-> phosphatidylcholine backbone (s_1346)  (cytoplasm)
   Note: pseudo-reaction part of the SLIMEr formalism (PR #112); units in mg/gDWh

67. phosphatidylethanolamine transport, ER membrane-cytoplasm
   phosphatidylethanolamine backbone (s_3712) <-> phosphatidylethanolamine backbone (s_1351)  (cytoplasm)
   Note: pseudo-reaction part of the SLIMEr formalism (PR #112); units in mg/gDWh

68. triglyceride transport, ER membrane-cytoplasm
   triglyceride backbone (s_3713) <-> triglyceride backbone (s_1524)  (cytoplasm)
   Note: pseudo-reaction part of the SLIMEr formalism (PR #112); units in mg/gDWh

69. phosphatidate transport
   phosphatidate backbone (s_3730) -> phosphatidate backbone (s_3731)  (cytoplasm)
   Note: pseudo-reaction part of the SLIMEr formalism (PR #112); units in mg/gDWh

70. diglyceride transport
   diglyceride backbone (s_3732) -> diglyceride backbone (s_3733)  (cytoplasm)
   Note: pseudo-reaction part of the SLIMEr formalism (PR #112); units in mg/gDWh

71. sn-2-acyl-1-lysophosphatidylinositol transport
   sn-2-acyl-1-lysophosphatidylinositol backbone (s_3734) -> sn-2-acyl-1-lysophosphatidylinositol backbone (s_3735)  (cytoplasm)
   Note: pseudo-reaction part of the SLIMEr formalism (PR #112); units in mg/gDWh

72. ATP transport
   ATP (s_0434) + ADP (s_3987) <-> ADP (s_0394) + ATP (s_2831)  (cytoplasm)

Genes: AQY2, AQY1, GAP1

Subsystem: Transport [c, erm]